Path2Models BMID000000140503: Polyketide sugar unit biosynthesis
Organism: Novosphingobium aromaticivorans (strain DSM 12444)
4 reactions and 8 genes.
The model assigns no subsystems; reactions are grouped by the KEGG pathway of their KEGG reaction, so a group may be only a fragment of its pathway. Arrows are two-way because the pipeline did not curate directions.

- H(+) + dTDP-4-dehydro-6-deoxy-L-mannose(2-) + NADPH <-> NADP(+) + dTDP-6-deoxy-beta-L-mannose in the intracellular. dTDP-6-deoxy-L-talose:NADP+ 4-oxidoreductase (EC 1.1.1.133, 1.1.1.134), encoded by Saro_3236 or MetaCyc_GHBU_3308_MONOMER.
- dTDP-4-dehydro-6-deoxy-L-mannose(2-) <-> dTDP-4-dehydro-6-deoxy-alpha-D-glucose in the intracellular. dTDP-4-dehydro-6-deoxy-D-glucose 3,5-epimerase (EC 5.1.3.13), encoded by Saro_3237 or MetaCyc_GHBU_3309_MONOMER.
- H2O + dTDP-4-dehydro-6-deoxy-alpha-D-glucose <-> dTDP-alpha-D-glucose in the intracellular. dTDPglucose 4,6-hydro-lyase (EC 4.2.1.46), encoded by Saro_3235 or MetaCyc_GHBU_3307_MONOMER.
- H(+) + diphosphate(3-) + dTDP-alpha-D-glucose <-> H(+) + dTTP(3-) + alpha-D-glucose 1-phosphate(2-) in the intracellular. dTTP:alpha-D-glucose-1-phosphate thymidylyltransferase (EC 2.7.7.24, 2.7.7.33), encoded by Saro_3238 or MetaCyc_GHBU_3310_MONOMER.